spermine and spermidine degradation I in an organism or community that the file does not name
Subsystem of bin1 (pavan-kumar-s/community_modelling), a genome-scale metabolic model of an organism or community that the file does not name. It holds 5 reactions and 1 gene.

reaction | equation | compartment | EC | gene rule | PMID
acetyl-CoA:putrescine N-acetyltransferase | Acetyl-CoA + Putrescine => H+ + CoA + N-Acetylputrescine | cytosol | 2.3.1.57 | NODE_1_1242777_1243277 | -
Spermidine acetyltransferase | Acetyl-CoA + Spermidine => H+ + CoA + N1-Acetylspermidine | cytosol | 2.3.1.57 | NODE_1_1242777_1243277 | -
Spermidine acetyltransferase (N8) | Acetyl-CoA + Spermidine => H+ + CoA + N8-Acetylspermidine | cytosol | 2.3.1.57 | NODE_1_1242777_1243277 | -
diamine transaminase | Acetyl-CoA + Spermine => H+ + CoA + N1-Acetylspermine | cytosol | 2.3.1.57 | NODE_1_1242777_1243277 | -
Spermidine acetyltransferase (spermine) | 2 Acetyl-CoA + Spermine => 2 H+ + 2 CoA + N1,N12-Diacetylspermine | cytosol | 2.3.1.57 | NODE_1_1242777_1243277 | -